One subsystem of AGORA2 Staphylococcus aureus M1405, a genome-scale metabolic model of Staphylococcus aureus M1405, version 2.01: 6 reactions and 4 genes.

1. (5-Glutamyl)-peptide:amino-acid 5-glutamyltransferase, EC 2.3.2.2
   L-3-Cyanoalanine + L-glutamate + H+ <-> gamma-Glutamyl-beta-cyanoalanine + H2O  (cytosol)
   Genes: WWQ_RS04845

2. (5-Glutamyl)-peptide:amino-acid 5-glutamyltransferase, EC 2.3.2.2
   L-3-Cyanoalanine + L-glutamate + 2 H+ -> gamma-Glutamyl-3-aminopropiononitrile + CO2 + H2O  (cytosol)
   Genes: WWQ_RS04845

3. Alanyl Aminopeptidase (Cys-Gly), EC 3.4.11.1, 3.4.11.2, 3.4.11.23, 3.4.13.-, 3.4.13.18
   L-cysteinylglycine + H2O -> L-cysteine + Glycine  (cytosol)
   Genes: WWQ_RS13310 or WWQ_RS08270 or WWQ_RS11160

4. Gamma-Glutamylcysteine Synthetase, EC 6.3.2.2
   ATP + L-cysteine + L-glutamate -> ADP + gamma-L-Glutamyl-L-cysteine + H+ + phosphate  (cytosol)

5. Glutathione Synthetase, EC 6.3.2.3
   ATP + gamma-L-Glutamyl-L-cysteine + Glycine -> ADP + Reduced glutathione + H+ + phosphate  (cytosol)

6. Gamma-glutamyltransferase, EC 2.3.2.2
   L-cysteinylglycine + L-glutamate -> Reduced glutathione + H2O  (cytosol)
   Genes: WWQ_RS04845

Subsystem: Glutathione metabolism